Metabolism of xenobiotics by cytochrome P450 in Gardnerella vaginalis
Subsystem of 2702.523 (emmamglass/bacterialvaginosis_interactions), a genome-scale metabolic model of Gardnerella vaginalis. It holds 20 reactions and 2 genes.
The model file names no subsystems; reactions are grouped by the subsystem or pathway that their identifiers have in BiGG, VMH, KEGG or MetaCyc, so a group may be only a fragment of its pathway.
Gene identifiers with a prefix, such as gvg:HMPREF0421_20841, appear to be sequence matches in KEGG and can belong to other species.

reaction | equation | compartment | EC | gene rule | PMID
Trichloroethanol:NAD+ oxidoreductase | NADH + Chloral hydrate + H+ <-> NAD + Trichloroethanol + H2O | cytosol | 1.1.1.1 | gvg:HMPREF0421_20841 | -
glutathione-S-transferase | GSH + 2,3-Epoxyaflatoxin B1 <-> Aflatoxin B1exo-8,9-epoxide-GSH | cytosol | 2.5.1.18 | abs:AZOBR_p1130155 | -
1,1-Dichloroethylene-Epoxide:Glutathione S-(Chloroepoxyethyl)Transferase [2-(S-Glutathionyl)Acetyl-Chloride-Forming] | 2,2-Dichlorooxirane + GSH <-> 2-(S-Glutathionyl)acetyl chloride + Cl- + H+ | cytosol | 2.5.1.18 | abs:AZOBR_p1130155 | -
Trichloroethene:Glutathione S-(1,2-Dichlorovinyl)Transferase | TCE + GSH <-> DCVG + H+ + Cl- | cytosol | 2.5.1.18 | abs:AZOBR_p1130155 | -
2-(S-Glutathionyl)Acetyl-Chloride:Glutathione 2-(S-Glutathionyl)Acetyltransferase | GSH + 2-(S-Glutathionyl)acetyl chloride <-> 2-(S-Glutathionyl)acetyl glutathione + H+ + Cl- | cytosol | 2.5.1.18 | abs:AZOBR_p1130155 | -
Chloroacetyl-Chloride:Glutathione S-Chloroacetyltransferase | Chloroacetyl chloride + GSH <-> S-(2-Chloroacetyl)glutathione + H+ + Cl- | cytosol | 2.5.1.18 | abs:AZOBR_p1130155 | -
1-Nitro-5-Hydroxy-6-Glutathionyl-5,6-Dihydronaphthalene Glutathione-Lyase (Epoxide-Forming) | 1-Nitronaphthalene-5,6-oxide + GSH <-> 1-Nitro-5-hydroxy-6-glutathionyl-5,6-dihydronaphthalene | cytosol | 2.5.1.18 | abs:AZOBR_p1130155 | -
1-Nitro-7-Hydroxy-8-Glutathionyl-7,8-Dihydronaphthalene Glutathione-Lyase (Epoxide-Forming) | 1-Nitronaphthalene-7,8-oxide + GSH <-> 1-Nitro-7-hydroxy-8-glutathionyl-7,8-dihydronaphthalene | cytosol | 2.5.1.18 | abs:AZOBR_p1130155 | -
2,3-Dihydro-2-S-Glutathionyl-3-Hydroxy Bromobenzene Glutathione-Lyase (Epoxide-Forming) | Bromobenzene-2,3-oxide + GSH <-> 2,3-Dihydro-2-S-glutathionyl-3-hydroxy bromobenzene | cytosol | 2.5.1.18 | abs:AZOBR_p1130155 | -
7,8-dihydro-7-hydroxy-8-S-glutathionyl-benzo[a]pyrene hydrolase | Benzo[a]pyrene-cis-7,8-dihydrodiol + GSH <-> 7,8-Dihydro-7-hydroxy-8-S-glutathionyl-benzo[a]pyrene + H2O | cytosol | 2.5.1.18 | abs:AZOBR_p1130155 | -
(1S)-Hydroxy-(2S)-Glutathionyl-1,2-Dihydronaphthalene Glutathione-Lyase (Epoxide-Forming) | (1S,2R)-Naphthalene epoxide + GSH <-> (1S)-Hydroxy-(2S)-glutathionyl-1,2-dihydronaphthalene | cytosol | 2.5.1.18 | abs:AZOBR_p1130155 | -
S-(2,2-Dichloro-1-Hydroxy)Ethyl-Glutathione 2,2-Dichloroacetaldehyde-Lyase (Glutathione-Forming) | 2,2-Dichloroacetaldehyde + GSH <-> S-(2,2-Dichloro-1-hydroxy)ethyl glutathione | cytosol | 2.5.1.18 | abs:AZOBR_p1130155 | -
4,5-Dihydro-4-Hydroxy-5-S-Glutathionyl-Benzo[A]Pyrene Glutathione-Lyase (Epoxide-Forming) | Benzo[a]pyrene-4,5-oxide + GSH <-> 4,5-Dihydro-4-hydroxy-5-S-glutathionyl-benzo[a]pyrene | cytosol | 2.5.1.18 | abs:AZOBR_p1130155 | -
2-Bromoacetaldehyde:Glutathione S-(Formylmethyl)Transferase | 2-Bromoacetaldehyde + GSH <-> HBr + S-(Formylmethyl)glutathione + H+ | cytosol | 2.5.1.18 | abs:AZOBR_p1130155 | -
1,2-Dibromoethane:Glutathione Ethylenetransferase | 1,2-Dibromoethane + GSH <-> Glutathione episulfonium ion + H+ + 2 HBr | cytosol | 2.5.1.18 | abs:AZOBR_p1130155 | -
(1R)-Glutathionyl-(2R)-Hydroxy-1,2-Dihydronaphthalene Glutathione-Lyase (Epoxide-Forming) | GSH + (1S,2R)-Naphthalene epoxide <-> (1R)-Glutathionyl-(2R)-hydroxy-1,2-dihydronaphthalene | cytosol | 2.5.1.18 | abs:AZOBR_p1130155 | -
3,4-Dihydro-3-Hydroxy-4-S-Glutathionyl Bromobenzene Glutathione-Lyase (Epoxide-Forming) | Bromobenzene-3,4-oxide + GSH <-> 3,4-Dihydro-3-hydroxy-4-S-glutathionyl bromobenzene | cytosol | 2.5.1.18 | abs:AZOBR_p1130155 | -
1-Nitro-5-Glutathionyl-6-Hydroxy-5,6-Dihydronaphthalene Glutathione-Lyase (Epoxide-Forming) | GSH + 1-Nitronaphthalene-5,6-oxide <-> 1-Nitro-5-glutathionyl-6-hydroxy-5,6-dihydronaphthalene | cytosol | 2.5.1.18 | abs:AZOBR_p1130155 | -
(1R)-Hydroxy-(2R)-Glutathionyl-1,2-Dihydronaphthalene Glutathione-Lyase (Epoxide-Forming) | (1R,2S)-Naphthalene epoxide + GSH <-> (1R)-Hydroxy-(2R)-glutathionyl-1,2-dihydronaphthalene | cytosol | 2.5.1.18 | abs:AZOBR_p1130155 | -
1-Nitro-7-Glutathionyl-8-Hydroxy-7,8-Dihydronaphthalene Glutathione-Lyase (Epoxide-Forming) | GSH + 1-Nitronaphthalene-7,8-oxide <-> 1-Nitro-7-glutathionyl-8-hydroxy-7,8-dihydronaphthalene | cytosol | 2.5.1.18 | abs:AZOBR_p1130155 | -

Genes: gvg:HMPREF0421_20841, abs:AZOBR_p1130155